One subsystem of . (ModelSEED/MicrobiomeNotebooks), a genome-scale metabolic model of Blautia wexlerae DSM 19850: 11 reactions and 10 genes.
The model file names no subsystems; reactions are grouped by the subsystem or pathway that their identifiers have in BiGG, VMH, KEGG or MetaCyc, so a group may be only a fragment of its pathway.

1. 5-methyltetrahydrofolate:NADP+ oxidoreductase, EC 1.5.1.20
   NADP + 5-Methyltetrahydrofolate <=> NADPH + H+ + 5-10-Methylenetetrahydrofolate  (cytosol)
   Genes: NMGHJI_17375

2. 5,10-methylenetetrahydrofolate:NADP+ oxidoreductase, EC 1.5.1.5
   NADP + 5-10-Methylenetetrahydrofolate <=> NADPH + 5-10-Methenyltetrahydrofolate  (cytosol)
   Genes: NMGHJI_13420

3. 5,10-Methenyltetrahydrofolate 5-hydrolase(decyclizing), EC 3.5.4.9
   H2O + 5-10-Methenyltetrahydrofolate <=> H+ + 10-Formyltetrahydrofolate  (cytosol)
   Genes: NMGHJI_13420

4. 5-Formiminotetrahydrofolate ammonia-lyase (cyclizing), EC 4.3.1.4
   NH3 + 5-10-Methenyltetrahydrofolate => 2 H+ + 5-Formiminotetrahydrofolate  (cytosol)
   Genes: NMGHJI_13425

5. rxn03005, EC 2.1.2.2
   2 H+ + Tetrahydrofolate + N-Formyl-GAR <=> H2O + 5-10-Methenyltetrahydrofolate + GAR  (cytosol)
   Genes: NMGHJI_05995

6. S-Aminomethyldihydrolipoylprotein:(6S)-tetrahydrofolate aminomethyltransferase (ammonia-forming), EC 2.1.2.10
   H2O + 5-10-Methenyltetrahydrofolate <=> H+ + 5-Formyltetrahydrofolate  (cytosol)
   Genes: NMGHJI_05100

7. 5-Formyltetrahydrofolate cyclo-ligase (ADP-forming), EC 6.3.3.2
   ATP + 5-Formyltetrahydrofolate => ADP + Phosphate + 5-10-Methenyltetrahydrofolate  (cytosol)
   Genes: NMGHJI_10680

8. 5-methyltetrahydrofolate:NAD+ oxidoreductase, EC 1.5.1.20
   NAD + 5-Methyltetrahydrofolate <=> NADH + H+ + 5-10-Methylenetetrahydrofolate  (cytosol)
   Genes: NMGHJI_17375

9. Formate:tetrahydrofolate ligase (ADP-forming), EC 6.3.4.3
   ATP + Formate + Tetrahydrofolate => ADP + Phosphate + 10-Formyltetrahydrofolate  (cytosol)
   Genes: NMGHJI_02050

10. 5,6,7,8-Tetrahydrofolate:NADP+ oxidoreductase, EC 1.5.1.3
   NADP + Tetrahydrofolate <=> NADPH + H+ + Dihydrofolate  (cytosol)
   Genes: NMGHJI_04930 or NMGHJI_07975 or NMGHJI_21110

11. Dihydrofolate:NADP+ oxidoreductase, EC 1.5.1.3
   NADP + Dihydrofolate <=> NADPH + H+ + Folate  (cytosol)
   Genes: NMGHJI_04930 or NMGHJI_07975 or NMGHJI_21110

Subsystem: One carbon pool by folate